Glycine and Serine Utilization in an organism or community that the file does not name
Subsystem of 2016_06_23_gapped_meoh_producing (austinmprince/SystemsBio), a genome-scale metabolic model of an organism or community that the file does not name. It holds 4 reactions and 5 genes.

1. dihydrolipoylprotein:NAD+ oxidoreductase, EC 1.8.1.4
   NAD + Dihydrolipolprotein <-> H+ + NADH + Lipoylprotein  (cytosol)
   Genes: MMP1332

2. 3-Phosphoserine:2-oxoglutarate aminotransferase, EC 2.6.1.52
   3-Phosphonooxypyruvate + L-Glutamate -> 2-Oxoglutarate + phosphoserine  (cytosol)
   Genes: MMP0391

3. L-O-Phosphoserine phosphohydrolase, EC 3.1.3.3
   H2O + phosphoserine -> H+ + Phosphate + L-Serine  (cytosol)
   Genes: MMP0542 or MMP0541

4. Succinyl-CoA:glycine C-succinyl-transferase(decarboxylating), EC 2.3.1.29, 2.3.1.37
   CoA + L-2-Amino-acetoacetate -> Acetyl-CoA + Glycine  (cytosol)
   Genes: MMP1574